Alanine, aspartate and glutamate metabolism in Gardnerella vaginalis HMP9231
Subsystem of 1009464.3 (emmamglass/bacterialvaginosis_interactions), a genome-scale metabolic model of Gardnerella vaginalis HMP9231. It holds 10 reactions and 14 genes.
The model file names no subsystems; reactions are grouped by the subsystem or pathway that their identifiers have in BiGG, VMH, KEGG or MetaCyc, so a group may be only a fragment of its pathway.
Gene identifiers with a prefix, such as frc:KX01_641, appear to be sequence matches in KEGG and can belong to other species.

1. ASNN, EC 3.5.1.1, 3.5.1.38
   L-Asparagine + H2O -> NH3 + L-Aspartate  (cytosol)
   Genes: frc:KX01_641

2. 2-oxoglutarate-glutamate aminotransferase, EC 2.6.1.1
   2-Oxoglutarate + L-Aspartate <-> L-Glutamate + Oxaloacetate  (cytosol)
   Genes: gvh:HMPREF9231_1230

3. Glucosamine--Fructose-6-Phosphate Aminotransferase (Isomerizing), EC 2.6.1.16
   D-fructose-6-phosphate + L-Glutamine <-> L-Glutamate + D-Glucosamine phosphate  (cytosol)
   Genes: gvh:HMPREF9231_0647

4. GOGAT, EC 1.4.1.13
   NADP + 2 L-Glutamate <-> 2-Oxoglutarate + NADPH + L-Glutamine + H+  (cytosol)
   Genes: pho:PH0876 or dps:DP0632

5. Glutamate Dehydrogenase 2, EC 1.4.1.3, 1.4.1.4
   H2O + NADP + L-Glutamate <-> NADPH + NH3 + 2-Oxoglutarate + H+  (cytosol)
   Genes: pho:PH0876 or dps:DP0632

6. ALT, EC 2.6.1.2
   2-Oxoglutarate + L-Alanine <-> Pyruvate + L-Glutamate  (cytosol)
   Genes: gvh:HMPREF9231_0108 or gvh:HMPREF9231_0773

7. Glutamate-Ammonia Ligase, EC 6.3.1.2
   ATP + NH3 + L-Glutamate -> ADP + Phosphate + L-Glutamine + H+  (cytosol)
   Genes: gvh:HMPREF9231_1121 or gvg:HMPREF0421_20521

8. GLUN, EC 3.5.1.2, 3.5.1.38, 6.3.5.4
   H2O + L-Glutamine -> NH3 + L-Glutamate  (cytosol)
   Genes: gvh:HMPREF9231_0807 or haxi:HAALTHF_04080n or gvh:HMPREF9231_0806

9. ARGSS, EC 6.3.4.5
   Citrulline + ATP + L-Aspartate -> PPi + AMP + 2 H+ + L-Argininosuccinate  (cytosol)
   Genes: gvh:HMPREF9231_0963

10. 2-(Nomega-L-arginino)succinate arginine-lyase (fumarate-forming), EC 4.3.2.1
   L-Argininosuccinate <-> L-Arginine + Fumarate  (cytosol)
   Genes: gvh:HMPREF9231_0962